Pyrimidine catabolism in Helicobacter pylori NQ4228
Subsystem of AGORA2 Helicobacter pylori NQ4228, a genome-scale metabolic model of Helicobacter pylori NQ4228, version 2.01. It holds 7 reactions and 6 genes.
Reactions are grouped by the subsystem they have in other AGORA2 strains.

1. ATP:2-deoxy-5-hydroxymethylcytidine-5-diphosphate phosphotransferase (2DOHMC5DPT)
   2-Deoxy-5-hydroxymethylcytidine-5-diphosphate + ATP ⇌ 2-Deoxy-5-hydroxymethylcytidine-5-triphosphate + ADP  (cytoplasm)
   Genes: WP_000813752.1

2. Cytidine Deaminase (CYTD), EC 3.5.4.5
   Cytidine + H2O + H+ → Ammonium + Uridine  (cytoplasm)
   Genes: DV45_RS07155

3. Deoxycytidine Deaminase (DCYTD), EC 3.5.4.5
   Deoxycytidine + H2O + H+ → Deoxyuridine + Ammonium  (cytoplasm)
   Genes: DV45_RS07155

4. DUTP Diphosphatase (DUTPDP), EC 3.6.1.-, 3.6.1.23, 3.6.1.9
   dUTP + H2O → dUMP + H+ + Diphosphate  (cytoplasm)
   Genes: DV45_RS08560 or WP_000694138.1

5. 5-Nucleotidase (dUMP) (NTD1), EC 3.1.3.5, 3.1.3.89
   dUMP + H2O → Deoxyuridine + phosphate  (cytoplasm)
   Genes: DV45_RS05050

6. 5, 6-Dihydrouracil:NAD+ Oxidoreductase (r0236), EC 1.3.1.1
   5,6-dihydrouracil + NAD+ → H+ + NADH + uracil  (cytoplasm)
   Genes: WP_001874007.1

7. 5, 6-Dihydrothymine:NAD+ Oxidoreductase (r0330), EC 1.3.1.1
   H+ + NADH + Thymine → 5,6-dihydrothymine + NAD+  (cytoplasm)
   Genes: WP_001874007.1

Genes: WP_000813752.1, DV45_RS07155, DV45_RS08560, WP_000694138.1, DV45_RS05050, WP_001874007.1